Reactions with no subsystem in Hungatella hathewayi DSM 13479 (part 2 of 2)
Subsystem of . (ModelSEED/MicrobiomeNotebooks), a genome-scale metabolic model of Hungatella hathewayi DSM 13479. It holds 276 reactions and 299 genes.

- 5-methyl-3-hydroxy-hexanoyl-ACP <=> H2O + 5-methyl-trans-hex-2-enoyl-ACP in the cytosol. 5-methyl-3-hydroxy-hexanoyl-ACP hydro-lyase (EC 4.2.1.0), encoded by AJJCMD_00265.
- ATP + NH3 + Undecaprenyl-diphospho-N-acetylmuramoyl-(N-acetylglucosamine)-L-alanyl-D-glutamyl-L-lysyl-D-alanyl-D-alanine => ADP + Phosphate + H+ + Undecaprenyl-diphospho-N-acetylmuramoyl-(N-acetylglucosamine)-L-alanyl-D-glutaminyl-L-lysyl-D-alanyl-D-alanine in the cytosol. Undecaprenyl-diphospho-N-acetylmuramoyl-(N-acetylglucosamine)- (EC 6.3.1.2), encoded by AJJCMD_10345 or AJJCMD_13255.
- H+ + dATP + GMP <=> GDP + dADP in the cytosol. guanylate kinase (GMP:dATP), encoded by AJJCMD_00190 or AJJCMD_14510.
- H2O + Brachiose => 2 D-Glucose in the cytosol. Isomaltose 6-alpha-D-glucanohydrolase (EC 3.2.1.10), encoded by AJJCMD_00615 or AJJCMD_08075.
- UDP-glucose + 1,2-Diisotetradecanoyl-sn-glycerol <=> UDP + Monoglucosyl-1,2 diisotetradecanoylglycerol in the cytosol. isotetradecanoyl-UDP-glucosyltransferase (monoglucosyl), encoded by AJJCMD_18625.
- UDP-glucose + Monoglucosyl-1,2 diisotetradecanoylglycerol <=> UDP + Diglucosyl-1,2 diisotetradecanoylglycerol in the cytosol. isotetradecanoyl-UDP-glucosyltransferase (diglucosyl), encoded by AJJCMD_18625.
- 24 CDPglycerol + Diglucosyl-1,2 diisotetradecanoylglycerol <=> 24 CMP + 24 H+ + Isotetradecanoyllipoteichoic acid (n=24), linked, unsubstituted in the cytosol. isotetradecanoyl-lipoteichoic acid synthesis (n=24), linked, unsubstituted (EC 2.7.8.12), encoded by AJJCMD_01280.
- (R)-3-hydroxy-cis-dodec-5-enoyl-[acyl-carrier protein] <=> H2O + trans-3-cis-5-dodecenoyl-[acyl-carrier protein] in the cytosol. 3-hydroxyacyl-[acyl-carrier-protein] dehydratase (n-C12:1) (EC 4.2.1.61), encoded by AJJCMD_00265.
- H2O + two linked disacharide pentapeptide and tetrapeptide murein units (uncrosslinked, middle of chain) <=> D-Alanine + two linked disacharide tetrapeptide murein units (uncrosslinked, middle of chain) in the cytosol. murein D,D-carboxypeptidase (murein5p4p) (periplasm) (EC 3.4.16.4), encoded by AJJCMD_06280 or AJJCMD_10980 or AJJCMD_12290 or AJJCMD_14430 or AJJCMD_15010 or AJJCMD_18785 or AJJCMD_20610 or AJJCMD_20740 or AJJCMD_29225 or AJJCMD_30415.
- H2O + two disacharide linked murein units, pentapeptide crosslinked tetrapeptide (A2pm->D-ala) (middle of chain) <=> D-Alanine + two disacharide linked murein units, tetrapeptide corsslinked tetrapeptide (A2pm->D-ala) (middle of chain) in the cytosol. murein D,D-carboxypeptidase (murein5px4p) (periplasm) (EC 3.4.16.4), encoded by AJJCMD_06280 or AJJCMD_10980 or AJJCMD_12290 or AJJCMD_14430 or AJJCMD_15010 or AJJCMD_18785 or AJJCMD_20610 or AJJCMD_20740 or AJJCMD_29225 or AJJCMD_30415.
- H2O + two disacharide linked murein units, tetrapeptide corsslinked tetrapeptide (A2pm->D-ala) (middle of chain) <=> two linked disacharide tetrapeptide murein units (uncrosslinked, middle of chain) in the cytosol. murein D,D-endopeptidase (murein4px4p) (periplasm), encoded by AJJCMD_06280 or AJJCMD_10980 or AJJCMD_12290 or AJJCMD_14430 or AJJCMD_15010 or AJJCMD_18785 or AJJCMD_20610 or AJJCMD_20740 or AJJCMD_29225 or AJJCMD_30415.
- 2 H2O + Arabinan => 3 L-Arabinose in the cytosol. alpha-N-arabinofuranosidase (EC 3.2.1.55), encoded by AJJCMD_06055 or AJJCMD_07230 or AJJCMD_10610 or AJJCMD_18965 or AJJCMD_28320.
- NADPH + H+ + 7-methyl-3-oxo-octanoyl-ACP <=> NADP + 7-methyl-3-hydroxy-octanoyl-ACP in the cytosol. 7-methyl-3-oxo-octanoyl-ACP:NADP+ oxidoreductase (EC 1.1.1.0), encoded by AJJCMD_00250 or AJJCMD_17420 or AJJCMD_27410.
- 7-methyl-3-hydroxy-octanoyl-ACP <=> H2O + 7-methyl-trans-oct-2-enoyl-ACP in the cytosol. 7-methyl-3-hydroxy-octanoyl-ACP hydro-lyase (EC 4.2.1.0), encoded by AJJCMD_00265.
- H2O + NAD + Aminoacetaldehyde => NADH + Glycine + 2 H+ in the cytosol. aldehyde dehydrogenase (aminoacetaldehyde, NAD), encoded by AJJCMD_30090.
- H2O + Ala-Leu => L-Alanine + L-Leucine in the cytosol. aminopeptidase (EC 3.4.13.18), encoded by AJJCMD_21305 or AJJCMD_26765 or AJJCMD_02700 or AJJCMD_12455 or AJJCMD_30195.
- Prenol-45n teichoic acid-glucose substituted + Peptidoglycan polymer (n-1 subunits) <=> H+ + Undecaprenylphosphate + glycerol teichoic acid (n=45), linked, glucose substituted in the cytosol. Teichoic acid (glucose substituted) export (EC 3.6.3.40), encoded by AJJCMD_27340 and (AJJCMD_03975 or AJJCMD_04095 or AJJCMD_27335).
- Prenol-45n teichoic acid + Peptidoglycan polymer (n-1 subunits) <=> H+ + Undecaprenylphosphate + glycerol teichoic acid (n=45), linked, unsubstituted in the cytosol. Teichoic acid (unsubstituted) export (EC 3.6.3.40), encoded by AJJCMD_27340 and (AJJCMD_03975 or AJJCMD_04095 or AJJCMD_27335).
- Prenol-45n teichoic acid-alanine substituted + Peptidoglycan polymer (n-1 subunits) <=> H+ + Undecaprenylphosphate + glycerol teichoic acid (n=45), linked, D-ala substituted in the cytosol. Teichoic acid (D-alanine substituted) export (EC 3.6.3.40), encoded by AJJCMD_27340 and (AJJCMD_03975 or AJJCMD_04095 or AJJCMD_27335).
- NADPH + H+ + 14-methyl-3-oxo-pentadecanoyl-ACP <=> NADP + 14-methyl-3-hydroxy-pentadecanoyl-ACP in the cytosol. 14-methyl-3-oxo-pentadecanoyl-ACP:NADP+ oxidoreductase (EC 1.1.1.0), encoded by AJJCMD_00250 or AJJCMD_17420 or AJJCMD_27410.
- UDP-glucose + 1,2-Diacyl-sn-glycerol dioctadecanoyl <=> UDP + Monoglucosyl-1,2 distearoylglycerol in the cytosol. stearoyl-UDP-glucosyltransferase (monoglucosyl), encoded by AJJCMD_18625.
- UDP-glucose + Monoglucosyl-1,2 distearoylglycerol <=> UDP + Diglucosyl-1,2 distearoylglycerol in the cytosol. stearoyl-UDP-glucosyltransferase (diglucosyl), encoded by AJJCMD_18625.
- 24 CDPglycerol + Diglucosyl-1,2 distearoylglycerol <=> 24 CMP + 24 H+ + Stearoyllipoteichoic acid (n=24), linked, unsubstituted in the cytosol. stearoyl-lipoteichoic acid synthesis (n=24), linked, unsubstituted (EC 2.7.8.12), encoded by AJJCMD_01280.
- Fumarate + 2-Demethylmenaquinol 8 <=> Succinate + 2-Demethylmenaquinone 8 in the cytosol. fumarate reductase (EC 1.3.99.1), encoded by AJJCMD_23600 or AJJCMD_07445 or AJJCMD_15535.
- Fumarate + Menaquinol 8 <=> Succinate + Menaquinone 8 in the cytosol. fumarate reductase (EC 1.3.99.1), encoded by AJJCMD_23600 or AJJCMD_07445 or AJJCMD_15535.
- S-Dihydroorotate + Menaquinone 8 => Orotate + Menaquinol 8 in the cytosol. dihydroorotic acid (menaquinone-8) (EC 1.3.3.1), encoded by AJJCMD_19360.
- L-Lactate + Menaquinone 8 => Pyruvate + Menaquinol 8 in the cytosol. L-Lactate dehydrogenase (menaquinone) (EC 1.1.2.3), encoded by AJJCMD_00610 or AJJCMD_11185.
- ATP + Phosphate <=> ADP + PPi in the cytosol. polyphosphate kinase (EC 2.7.4.1), encoded by AJJCMD_03810.
- NADP + GDP-L-rhamnose <=> NADPH + H+ + GDP-4-oxo-L-rhamnose in the cytosol. dTDP-6-deoxy-L-mannose:NADP+ 4-oxidoreductase (EC 1.1.1.133), encoded by AJJCMD_03280 or AJJCMD_04745 or AJJCMD_24115.
- NADPH + H+ + 6-methyl-3-oxo-octanoyl-ACP <=> NADP + 6-methyl-3-hydroxy-octanoyl-ACP in the cytosol. 6-methyl-3-oxo-octanoyl-ACP:NADP+ oxidoreductase (EC 1.1.1.0), encoded by AJJCMD_00250 or AJJCMD_17420 or AJJCMD_27410.
- H2O + NAD + Glyoxalate <=> NADH + 2 H+ + Oxalate in the cytosol. aldehyde dehydrogenase (glyoxylate, NAD), encoded by AJJCMD_30090.
- H2O + N-Acetyl-D-glucosamine(anhydrous)N-Acetylmuramyl-tripeptide <=> L-alanine-D-glutamate-meso-2,6-diaminoheptanedioate + N-Acetyl-D-glucosamine(anhydrous)N-Acetylmuramic acid in the cytosol. N-Acetyl-D-glucosamine(anhydrous)N-Acetylmuramyl-tripeptide amidase, encoded by AJJCMD_02500 or AJJCMD_10370 or AJJCMD_13805 or AJJCMD_18905 or AJJCMD_24070 or AJJCMD_24095 or AJJCMD_30185.
- H2O + 1,6-anhydrous-N-Acetylmuramyl-tripeptide <=> L-alanine-D-glutamate-meso-2,6-diaminoheptanedioate + 1,6-anhydrous-N-Acetylmuramate in the cytosol. anhydrous-N-Acetylmuramyl-tripeptide amidase, encoded by AJJCMD_02500 or AJJCMD_10370 or AJJCMD_13805 or AJJCMD_18905 or AJJCMD_24070 or AJJCMD_24095 or AJJCMD_30185.
- H2O + 1,6-anhydrous-N-Acetylmuramyl-tetrapeptide <=> L-alanine-D-glutamate-meso-2,6-diaminoheptanedioate-D-alanine + 1,6-anhydrous-N-Acetylmuramate in the cytosol. anhydrous-N-Acetylmuramyl-tetrapeptide amidase, encoded by AJJCMD_02500 or AJJCMD_10370 or AJJCMD_13805 or AJJCMD_18905 or AJJCMD_24070 or AJJCMD_24095 or AJJCMD_30185.
- H2O + N-Acetyl-D-glucosamine(anhydrous)N-Acetylmuramyl-tetrapeptide <=> L-alanine-D-glutamate-meso-2,6-diaminoheptanedioate-D-alanine + N-Acetyl-D-glucosamine(anhydrous)N-Acetylmuramic acid in the cytosol. N-Acetyl-D-glucosamine(anhydrous)N-Acetylmuramyl-tetrapeptide amidase, encoded by AJJCMD_02500 or AJJCMD_10370 or AJJCMD_13805 or AJJCMD_18905 or AJJCMD_24070 or AJJCMD_24095 or AJJCMD_30185.
- NADPH + H+ + 12-methyl-3-oxo-tetra-decanoyl-ACP <=> NADP + 12-methyl-3-hydroxy-tetra-decanoyl-ACP in the cytosol. 12-methyl-3-oxo-tetra-decanoyl-ACP:NADP+ oxidoreductase (EC 1.1.1.0), encoded by AJJCMD_00250 or AJJCMD_17420 or AJJCMD_27410.
- ATP + 1,2-Diisohexadecanoyl-sn-glycerol => ADP + 1,2-diisohexadecanoyl-sn-glycerol 3-phosphate in the cytosol. isohexadecanoyl-Diacylglycerol kinase (EC 2.7.1.107), encoded by AJJCMD_08780 or AJJCMD_08790 or AJJCMD_11125 or AJJCMD_11635.
- CTP + 1,2-diisohexadecanoyl-sn-glycerol 3-phosphate => PPi + H+ + CDP-1,2-diisohexadecanoylglycerol in the cytosol. isohexadecanoyl-phosphatidate cytidylyltransferase (EC 2.7.7.41), encoded by AJJCMD_13750.
- H2O + 2-Acyl-sn-glycero-3-phosphoglycerol tetradec-7-enoyl => H+ + Glycerophosphoglycerol + tetradecenoate in the cytosol. Lysophospholipase L2 (2-acylglycerophosphoglycerol, n-C14:1) (EC 3.1.1.5), encoded by AJJCMD_13675 or AJJCMD_21115 or AJJCMD_30280 or AJJCMD_31365.
- ATP + 1,2-Diacyl-sn-glycerol dioctadecanoyl => ADP + 1,2-dioctadecanoyl-sn-glycerol 3-phosphate in the cytosol. diacylglycerol kinase (n-C18:0) (EC 2.7.1.107), encoded by AJJCMD_08780 or AJJCMD_08790 or AJJCMD_11125 or AJJCMD_11635.
- CTP + 1,2-dioctadecanoyl-sn-glycerol 3-phosphate => PPi + H+ + CDP-1,2-dioctadecanoylglycerol in the cytosol. CDP-diacylglycerol synthetase (n-C18:0) (EC 2.7.7.41), encoded by AJJCMD_13750.
- NADPH + H+ + 14-methyl-3-oxo-hexa-decanoyl-ACP <=> NADP + 14-methyl-3-hydroxy-hexa-decanoyl-ACP in the cytosol. 14-methyl-3-oxo-hexa-decanoyl-ACP:NADP+ oxidoreductase (EC 1.1.1.0), encoded by AJJCMD_00250 or AJJCMD_17420 or AJJCMD_27410.
- 14-methyl-3-hydroxy-hexa-decanoyl-ACP <=> H2O + 14-methyl-trans-hexa-dec-2-enoyl-ACP in the cytosol. 14-methyl-3-hydroxy-hexa-decanoyl-ACP hydro-lyase (EC 4.2.1.0), encoded by AJJCMD_00265.
- H2O + Adenosine 3-5-bisphosphate => Phosphate + AMP in the cytosol. Adenosine 3',5'-bisphosphate 3'-phosphohydrolase (EC 3.1.3.7), encoded by AJJCMD_21645.
- NADH + H2O2 + H+ => 2 H2O + NAD in the cytosol. NADH:hydrogen-peroxide oxidoreductase (EC 1.11.1.1), encoded by AJJCMD_28125 or (AJJCMD_12035 and AJJCMD_12035 and AJJCMD_12030).
- ATP + 1-Deoxy-D-xylulose => ADP + H+ + 1-deoxy-D-xylulose5-phosphate in the cytosol. 1-Deoxy-D-xylulose kinase (EC 2.7.1.-), encoded by AJJCMD_07570 or AJJCMD_20150.
- 5 H2O + Dextrin => 6 D-Glucose in the cytosol. Maltodextrin glucosidase (dextrin), encoded by AJJCMD_00615 or AJJCMD_08075.
- H2O + 1,3-Bisphospho-D-glycerate => Phosphate + H+ + 3-Phosphoglycerate in the cytosol. 3-Phospho-D-glyceroyl phosphate phosphohydrolase (EC 3.6.1.7), encoded by AJJCMD_13830.
- NADPH + H+ + 11-methyl-3-oxo-dodecanoyl-ACP <=> NADP + 11-methyl-3-hydroxy-dodecanoyl-ACP in the cytosol. 11-methyl-3-oxo-dodecanoyl-ACP:NADP+ oxidoreductase (EC 1.1.1.0), encoded by AJJCMD_00250 or AJJCMD_17420 or AJJCMD_27410.
- 11-methyl-3-hydroxy-dodecanoyl-ACP <=> H2O + 11-methyl-trans-dodec-2-enoyl-ACP in the cytosol. 11-methyl-3-hydroxy-dodecanoyl-ACP hydro-lyase (EC 4.2.1.0), encoded by AJJCMD_00265.
- NADPH + H+ + 15-methyl-3-oxo-hexa-decanoyl-ACP <=> NADP + 15-methyl-3-hydroxy-hexa-decanoyl-ACP in the cytosol. 15-methyl-3-oxo-hexa-decanoyl-ACP:NADP+ oxidoreductase (EC 1.1.1.0), encoded by AJJCMD_00250 or AJJCMD_17420 or AJJCMD_27410.
- 15-methyl-3-hydroxy-hexa-decanoyl-ACP <=> H2O + 15-methyl-trans-hexa-dec-2-enoyl-ACP in the cytosol. 15-methyl-3-hydroxy-hexa-decanoyl-ACP hydro-lyase (EC 4.2.1.0), encoded by AJJCMD_00265.
- H2O + Arbutin-6P <=> D-glucose-6-phosphate + Quinol in the cytosol. Arbutin 6-phosphate glucohydrolase (EC 3.2.1.86), encoded by AJJCMD_01740 or AJJCMD_02345 or AJJCMD_04835 or AJJCMD_04950 or AJJCMD_07070.
- UDP-glucose + 1,2-Diisoheptadecanoyl-sn-glycerol <=> UDP + Monoglucosyl-1,2 diisoheptadecanoylglycerol in the cytosol. isoheptadecanoyl-UDP-glucosyltransferase (monoglucosyl), encoded by AJJCMD_18625.
- UDP-glucose + Monoglucosyl-1,2 diisoheptadecanoylglycerol <=> UDP + Diglucosyl-1,2 diisoheptadecanoylglycerol in the cytosol. isoheptadecanoyl-UDP-glucosyltransferase (diglucosyl), encoded by AJJCMD_18625.
- 24 CDPglycerol + Diglucosyl-1,2 diisoheptadecanoylglycerol <=> 24 CMP + 24 H+ + Isoheptadecanoyllipoteichoic acid (n=24), linked, unsubstituted in the cytosol. isoheptadecanoyl-lipoteichoic acid synthesis (n=24), linked, unsubstituted (EC 2.7.8.12), encoded by AJJCMD_01280.
- H+ + Octadecenoyl-ACP + 1-octadec-11-enoyl-sn-glycerol 3-phosphate => ACP + 1,2-dioctadec-11-enoyl-sn-glycerol 3-phosphate in the cytosol. 1-octadec-7-enoyl-sn-glycerol 3-phosphate O-acyltransferase (n-C18:1) (EC 2.3.1.51), encoded by AJJCMD_00080 or AJJCMD_03790.
- H2O + Salicin-6P => D-glucose-6-phosphate + Saligenin in the cytosol. 6-phospho-beta-glucosidase, encoded by AJJCMD_01740 or AJJCMD_02345 or AJJCMD_04835 or AJJCMD_04950 or AJJCMD_07070.
- ATP + 1,2-Diisoheptadecanoyl-sn-glycerol <=> ADP + 1,2-diisoheptadecanoyl-sn-glycerol 3-phosphate in the cytosol. isoheptadecanoyl-Diacylglycerol kinase (EC 2.7.1.107), encoded by AJJCMD_08780 or AJJCMD_08790 or AJJCMD_11125 or AJJCMD_11635.
- CTP + 1,2-diisoheptadecanoyl-sn-glycerol 3-phosphate => PPi + H+ + CDP-1,2-diisoheptadecanoylglycerol in the cytosol. isoheptadecanoyl-phosphatidate cytidylyltransferase (EC 2.7.7.41), encoded by AJJCMD_13750.
- R-3-Hydroxyoctadecanoyl-acyl-carrierprotein- <=> H2O + trans-octadec-2-enoyl-[acyl-carrier protein] in the cytosol. 3-hydroxyacyl-[acyl-carrier-protein] dehydratase (n-C18:0) (EC 4.2.1.61), encoded by AJJCMD_00265.
- NADH + H+ + trans-octadec-2-enoyl-[acyl-carrier protein] <=> NAD + Octadecanoyl-ACP in the cytosol. enoyl-[acyl-carrier-protein] reductase (NADH) (n-C18:0) (EC 1.3.1.9), encoded by AJJCMD_00240.
- ALCTT <=> 2-Oxo-3-hydroxyisovalerate in the cytosol. 2-Acetolactate methylmutase (EC 5.4.99.3), encoded by AJJCMD_15960.
- hexadecanoyl-acp + Malonyl-acyl-carrierprotein- => CO2 + ACP + 3-Oxooctodecanoyl-ACP in the cytosol. 3-Oxooctodecanoyl-ACP:malonyl-[acyl-carrier-protein] C-acyltransferase (decarboxylating) (EC 2.3.1.0), encoded by AJJCMD_00255.
- NADPH + H+ + 3-Oxooctodecanoyl-ACP <=> NADP + 3-Hydroxyoctodecanoyl-ACP in the cytosol. 3-Hydroxyoctodecanoyl-ACP:NADP+ oxidoreductase (EC 1.1.1.0), encoded by AJJCMD_00250 or AJJCMD_17420 or AJJCMD_27410 or AJJCMD_00250 or AJJCMD_04375.
- 3-Hydroxyoctodecanoyl-ACP <=> H2O + trans-Octodec-2-enoyl-ACP in the cytosol. trans-Octodec-2-enoyl-ACP hydro-lyase (EC 4.2.1.0), encoded by AJJCMD_00265.
- ATP + 1,2-Dianteisopentadecanoyl-sn-glycerol <=> ADP + 1,2-dianteisopentadecanoyl-sn-glycerol 3-phosphate in the cytosol. anteisopentadecanoyl-Diacylglycerol kinase (EC 2.7.1.107), encoded by AJJCMD_08780 or AJJCMD_08790 or AJJCMD_11125 or AJJCMD_11635.
- CTP + 1,2-dianteisopentadecanoyl-sn-glycerol 3-phosphate => PPi + H+ + CDP-1,2-dianteisopentadecanoylglycerol in the cytosol. anteisopentadecanoyl-phosphatidate cytidylyltransferase (EC 2.7.7.41), encoded by AJJCMD_13750.
- NADPH + H+ + 9-methyl-3-oxo-decanoyl-ACP <=> NADP + 9-methyl-3-hydroxy-decanoyl-ACP in the cytosol. 9-methyl-3-oxo-decanoyl-ACP:NADP+ oxidoreductase (EC 1.1.1.0), encoded by AJJCMD_00250 or AJJCMD_17420 or AJJCMD_27410.
- 0.516638 dATP + 0.516638 dCTP + 0.516638 dGTP + 0.516638 TTP => DNA + 2.06655 PPi in the cytosol. DNA synthesis, encoded by AJJCMD_00200 and (AJJCMD_14400 or AJJCMD_15000 or AJJCMD_21510) and AJJCMD_15415 and (AJJCMD_02530 or AJJCMD_22125) and AJJCMD_13690 and AJJCMD_00010 and AJJCMD_01870 and AJJCMD_06850 and AJJCMD_29585 and AJJCMD_21245 and AJJCMD_15810 and AJJCMD_00030 and AJJCMD_20730 and (AJJCMD_06370 or AJJCMD_09285 or AJJCMD_10745 or AJJCMD_15810 or AJJCMD_26540 or AJJCMD_30605 or AJJCMD_31290) and AJJCMD_20725 and AJJCMD_13770 and AJJCMD_26605 and AJJCMD_00005 and AJJCMD_00025 and (AJJCMD_02020 or AJJCMD_06380 or AJJCMD_09275 or AJJCMD_19535).
- H2O + 2-Acyl-sn-glycero-3-phosphoethanolamine tetradec-7-enoyl => H+ + Glycerophosphoethanolamine + tetradecenoate in the cytosol. Lysophospholipase L2 (2-acylglycerophosphoethanolamine, n-C14:1) (EC 3.1.1.5), encoded by AJJCMD_13675 or AJJCMD_21115 or AJJCMD_30280 or AJJCMD_31365.
- H+ + Malonate => CO2 + Acetate in the cytosol. malonate carboxy-lyase (biotin-independent/biotin-dependent) (EC 4.1.1.88, 4.1.1.89), encoded by AJJCMD_28625.
- Isopentenyldiphosphate + pendp => PPi + H+ + all-trans-Hexaprenyl diphosphate in the cytosol. PPTT (EC 2.5.1.-, 2.5.1.33), encoded by AJJCMD_15530.
- Isopentenyldiphosphate + all-trans-Hexaprenyl diphosphate => PPi + H+ + all-trans-Heptaprenyl diphosphate in the cytosol. trans-hexaprenyltranstransferase (EC 2.5.1.-, 2.5.1.30), encoded by AJJCMD_15530.
- H2O + Glycerone-phosphate => Phosphate + Glycerone in the cytosol. Glycerone phosphate phosphohydrolase (alkaline optimum) (EC 3.1.3.1, 3.1.3.2), encoded by AJJCMD_12090 or AJJCMD_19555.
- H2O + H+ + L-2-Lysophosphatidylethanolamine => Glycerophosphoethanolamine + ocdca in the cytosol. Lysophospholipase L1 (2-acylglycerophosphoethanolamine, n-C18:0) (periplasm) (EC 3.1.1.5), encoded by AJJCMD_13675 or AJJCMD_21115 or AJJCMD_30280 or AJJCMD_31365.
- UDP-glucose + 1,2-Diisohexadecanoyl-sn-glycerol <=> UDP + Monoglucosyl-1,2 diisohexadecanoylglycerol in the cytosol. isohexadecanoyl-UDP-glucosyltransferase (monoglucosyl), encoded by AJJCMD_18625.
- UDP-glucose + Monoglucosyl-1,2 diisohexadecanoylglycerol <=> UDP + Diglucosyl-1,2 diisohexadecanoylglycerol in the cytosol. isohexadecanoyl-UDP-glucosyltransferase (diglucosyl), encoded by AJJCMD_18625.
- 24 CDPglycerol + Diglucosyl-1,2 diisohexadecanoylglycerol <=> 24 CMP + 24 H+ + Isohexadecanoyllipoteichoic acid (n=24), linked, unsubstituted in the cytosol. isohexadecanoyl-lipoteichoic acid synthesis (n=24), linked, unsubstituted (EC 2.7.8.12), encoded by AJJCMD_01280.
- UDP-glucose + 1,2-Diacyl-sn-glycerol dihexadecanoyl <=> UDP + Monoglucosyl-1,2 dipalmitoylglycerol in the cytosol. palmitoyl-UDP-glucosyltransferase (monoglucosyl), encoded by AJJCMD_18625.
- UDP-glucose + Monoglucosyl-1,2 dipalmitoylglycerol <=> UDP + Diglucosyl-1,2 dipalmitoylglycerol in the cytosol. palmitoyl-UDP-glucosyltransferase (diglucosyl), encoded by AJJCMD_18625.
- 24 CDPglycerol + Diglucosyl-1,2 dipalmitoylglycerol <=> 24 CMP + 24 H+ + Palmitoyllipoteichoic acid (n=24), linked, unsubstituted in the cytosol. palmitoyl-lipoteichoic acid synthesis (n=24), linked, unsubstituted (EC 2.7.8.12), encoded by AJJCMD_01280.
- NAD + Dihydrolipoamide <=> NADH + H+ + Lipoamide in the cytosol. Dihydrolipoamide:NAD+ oxidoreductase (EC 1.8.1.4), encoded by AJJCMD_09830 or AJJCMD_15825 or AJJCMD_09135.
- H2O + 2-tetradec-7-enoyl-sn-glycerol 3-phosphate => 2 H+ + Glycerol-3-phosphate + tetradecenoate in the cytosol. Lysophospholipase L2 (2-acylglycerophosphotidate, n-C14:1) (EC 3.1.1.5), encoded by AJJCMD_13675 or AJJCMD_21115 or AJJCMD_30280 or AJJCMD_31365.
- H2O + three disacharide linked murein units (tetrapeptide crosslinked tetrapeptide (A2pm->D-ala) & tetrapeptide corsslinked tetrapeptide (A2pm->D-ala)) (middle of chain) <=> three disacharide linked murein units (tetrapeptide crosslinked tetrapeptide (A2pm->D-ala), one uncrosslinked tetrapaptide) (middle of chain) in the cytosol. murein D,D-endopeptidase (murein4px4px4p) (periplasm), encoded by AJJCMD_06280 or AJJCMD_10980 or AJJCMD_12290 or AJJCMD_14430 or AJJCMD_15010 or AJJCMD_18785 or AJJCMD_20610 or AJJCMD_20740 or AJJCMD_29225 or AJJCMD_30415.
- ATP + 1,2-Diacyl-sn-glycerol didodecanoyl => ADP + 1,2-didodecanoyl-sn-glycerol 3-phosphate in the cytosol. diacylglycerol kinase (n-C12:0) (EC 2.7.1.107), encoded by AJJCMD_08780 or AJJCMD_08790 or AJJCMD_11125 or AJJCMD_11635.
- CTP + 1,2-didodecanoyl-sn-glycerol 3-phosphate => PPi + H+ + CDP-1,2-didodecanoylglycerol in the cytosol. CDP-diacylglycerol synthetase (n-C12:0) (EC 2.7.7.41), encoded by AJJCMD_13750.
- NADPH + H+ + 6-methyl-3-oxo-heptanoyl-ACP <=> NADP + 6-methyl-3-hydroxy-heptanoyl-ACP in the cytosol. 6-methyl-3-oxo-heptanoyl-ACP:NADP+ oxidoreductase (EC 1.1.1.0), encoded by AJJCMD_00250 or AJJCMD_17420 or AJJCMD_27410.
- H2O + cellobiose 6-phoshate => D-Glucose + D-glucose-6-phosphate in the cytosol. 6-phospho-beta-D-glucosyl-(1->4)-D-glucose 6-phosphoglucohydrolase (EC 3.2.1.86), encoded by AJJCMD_01740 or AJJCMD_02345 or AJJCMD_04835 or AJJCMD_04950 or AJJCMD_07070.
- ATP + NH3 + Undecaprenyl-diphospho-N-acetylmuramoyl--N-acetylglucosamine-L-ala-D-glu-meso-2-6-diaminopimeloyl-D-ala-D-ala => ADP + Phosphate + H+ + Undecaprenyl-diphospho-N-acetylmuramoyl-(N-acetylglucosamine)-L-alanyl-D-glutaminyl-meso-2,6-diaminopimeloyl-D-alanyl-D-alanine in the cytosol. Undecaprenyl-diphospho-N-acetylmuramoyl-(N-acetylglucosamine)- (EC 6.3.1.2), encoded by AJJCMD_10345 or AJJCMD_13255.
- Undecaprenyl-diphospho-N-acetylmuramoyl--N-acetylglucosamine-L-ala-D-glu-meso-2-6-diaminopimeloyl-D-ala-D-ala + Peptidoglycan polymer (n-1 subunits) <=> Bactoprenyl diphosphate + Peptidoglycan polymer (n subunits) in the cytosol. Peptidoglycan subunit synthesis, encoded by AJJCMD_11510 or AJJCMD_19570 or AJJCMD_22135.
- 45 CDPglycerol + N-Acetyl-beta-D-mannosaminyl-1,4-N-acetyl-D- glucosaminyldiphosphoundecaprenol <=> 45 CMP + 45 H+ + Prenol-45n teichoic acid in the cytosol. CDP-glycerol:poly(glycerophosphate) glycerophosphotransferase (EC 2.7.8.12), encoded by AJJCMD_01280.
- 0.400316 CTP + 0.645033 GTP + 0.432248 UTP + 0.524271 ATP => mRNA + 2.00187 PPi in the cytosol. mRNA synthesis, encoded by (AJJCMD_27030 or AJJCMD_27035) and (AJJCMD_10950 or AJJCMD_11140 or AJJCMD_14395) and AJJCMD_31675 and AJJCMD_26735 and AJJCMD_21670 and (AJJCMD_11640 or AJJCMD_15805 or AJJCMD_20445).
- UDP-glucose + 1,2-Diisopentadecanoyl-sn-glycerol <=> UDP + Monoglucosyl-1,2 diisopentadecanoylglycerol in the cytosol. isopentadecanoyl-UDP-glucosyltransferase (monoglucosyl), encoded by AJJCMD_18625.
- UDP-glucose + Monoglucosyl-1,2 diisopentadecanoylglycerol <=> UDP + Diglucosyl-1,2 diisopentadecanoylglycerol in the cytosol. isopentadecanoyl-UDP-glucosyltransferase (diglucosyl), encoded by AJJCMD_18625.
- 24 CDPglycerol + Diglucosyl-1,2 diisopentadecanoylglycerol <=> 24 CMP + 24 H+ + Isopentadecanoyllipoteichoic acid (n=24), linked, unsubstituted in the cytosol. isopentadecanoyl-lipoteichoic acid synthesis (n=24), linked, unsubstituted (EC 2.7.8.12), encoded by AJJCMD_01280.
- (R)-3-hydroxy-cis-myristol-7-eoyl-[acyl-carrier protein] <=> H2O + trans-3-cis-7-myristoleoyl-[acyl-carrier protein] in the cytosol. 3-hydroxyacyl-[acyl-carrier-protein] dehydratase (n-C14:1) (EC 4.2.1.61), encoded by AJJCMD_00265.
- NADPH + H+ + 8-methyl-3-oxo-decanoyl-ACP <=> NADP + 8-methyl-3-hydroxy-decanoyl-ACP in the cytosol. 8-methyl-3-oxo-decanoyl-ACP:NADP+ oxidoreductase (EC 1.1.1.0), encoded by AJJCMD_00250 or AJJCMD_17420 or AJJCMD_27410.
- NADPH + H+ + 4-methyl-3-oxo-hexanoyl-ACP <=> NADP + 4-methyl-3-hydroxy-hexanoyl-ACP in the cytosol. 4-methyl-3-oxo-hexanoyl-ACP:NADP+ oxidoreductase (EC 1.1.1.0), encoded by AJJCMD_00250 or AJJCMD_17420 or AJJCMD_27410.
- 4-methyl-3-hydroxy-hexanoyl-ACP <=> H2O + 4-methyl-trans-hex-2-enoyl-ACP in the cytosol. 4-methyl-3-hydroxy-hexanoyl-ACP hydro-lyase (EC 4.2.1.0), encoded by AJJCMD_00265.
- UDP-glucose + 1,2-Diacyl-sn-glycerol ditetradecanoyl <=> UDP + Monoglucosyl-1,2 dimyristoylglycerol in the cytosol. myristoyl-UDP-glucosyltransferase (monoglucosyl), encoded by AJJCMD_18625.
- UDP-glucose + Monoglucosyl-1,2 dimyristoylglycerol <=> UDP + Diglucosyl-1,2 dimyristoylglycerol in the cytosol. myristoyl-UDP-glucosyltransferase (diglucosyl), encoded by AJJCMD_18625.
- 24 CDPglycerol + Diglucosyl-1,2 dimyristoylglycerol <=> 24 CMP + 24 H+ + Myristoyllipoteichoic acid (n=24), linked, unsubstituted in the cytosol. myristoyl-lipoteichoic acid synthesis (n=24), linked, unsubstituted (EC 2.7.8.12), encoded by AJJCMD_01280.
- H2O + Cystathionine => NH3 + Pyruvate + Homocysteine in the cytosol. Cystathionine L-homocysteine-lyase (deaminating) (EC 4.4.1.8), encoded by AJJCMD_26085.
- ATP + 1,2-Diisotetradecanoyl-sn-glycerol <=> ADP + 1,2-diisotetradecanoyl-sn-glycerol 3-phosphate in the cytosol. isotetradecanoyl-Diacylglycerol kinase (EC 2.7.1.107), encoded by AJJCMD_08780 or AJJCMD_08790 or AJJCMD_11125 or AJJCMD_11635.
- CTP + 1,2-diisotetradecanoyl-sn-glycerol 3-phosphate => PPi + H+ + CDP-1,2-diisotetradecanoylglycerol in the cytosol. isotetradecanoyl-phosphatidate cytidylyltransferase (EC 2.7.7.41), encoded by AJJCMD_13750.
- NADPH + H+ + 10-methyl-3-oxo-dodecanoyl-ACP <=> NADP + 10-methyl-3-hydroxy-dodecanoyl-ACP in the cytosol. 10-methyl-3-oxo-dodecanoyl-ACP:NADP+ oxidoreductase (EC 1.1.1.0), encoded by AJJCMD_00250 or AJJCMD_17420 or AJJCMD_27410.
- 10-methyl-3-hydroxy-dodecanoyl-ACP <=> H2O + 10-methyl-trans-dodec-2-enoyl-ACP in the cytosol. 10-methyl-3-hydroxy-dodecanoyl-ACP hydro-lyase (EC 4.2.1.0), encoded by AJJCMD_00265.
- NADPH + H+ + 12-methyl-3-oxo-tridecanoyl-ACP <=> NADP + 12-methyl-3-hydroxy-tridecanoyl-ACP in the cytosol. 12-methyl-3-oxo-tridecanoyl-ACP:NADP+ oxidoreductase (EC 1.1.1.0), encoded by AJJCMD_00250 or AJJCMD_17420 or AJJCMD_27410.
- ATP + PPi + H+ <=> ADP + Triphosphate in the cytosol. polyphosphate kinase (EC 2.7.4.1), encoded by AJJCMD_03810.
- AMP + Triphosphate <=> ADP + PPi in the cytosol. adenylate kinase (Inorganic triphosphate), encoded by AJJCMD_26770.
- 2 ATP + Reduced-Flavoproteins + 2 Cbi(II) <=> 3 H+ + 2 Triphosphate + 2 Adenosyl cobinamide + Oxidized-Flavoproteins in the cytosol. [c0] (EC 2.5.1.17), encoded by AJJCMD_19530 or AJJCMD_20665 or AJJCMD_06685.
- H2O + TTP => PPi + 2 H+ + dTMP in the cytosol. Nucleoside triphosphate pyrophosphorylase (dttp) (EC 3.6.1.-), encoded by AJJCMD_29590.
- ATP + 1,2-Diacyl-sn-glycerol ditetradecanoyl => ADP + 1,2-ditetradecanoyl-sn-glycerol 3-phosphate in the cytosol. diacylglycerol kinase (n-C14:0) (EC 2.7.1.107), encoded by AJJCMD_08780 or AJJCMD_08790 or AJJCMD_11125 or AJJCMD_11635.
- NADH + H+ + Acetol <=> NAD + (R)-1,2-Propanediol in the cytosol. aldose reductase (acetol), encoded by AJJCMD_25760.
- NAD + 4-(Phosphonooxy)-threonine => NADH + CO2 + 3-Amino-2-oxopropyl phosphate in the cytosol. 4-(phosphonooxy)threonine:NAD oxidoreductase (EC 1.1.1.262), encoded by AJJCMD_22405.
- ATP + 1,2-Diacyl-sn-glycerol dihexadec-9-enoyl => ADP + 1,2-dihexadec-9-enoyl-sn-glycerol 3-phosphate in the cytosol. diacylglycerol kinase (n-C16:1) (EC 2.7.1.107), encoded by AJJCMD_08780 or AJJCMD_08790 or AJJCMD_11125 or AJJCMD_11635.
- CTP + 1,2-dihexadec-9-enoyl-sn-glycerol 3-phosphate => PPi + H+ + CDP-1,2-dihexadec-9-enoylglycerol in the cytosol. CDP-diacylglycerol synthetase (n-C16:1) (EC 2.7.7.41), encoded by AJJCMD_13750.
- 2 H+ + 2 Reducedferredoxin <=> 2 Oxidizedferredoxin + H2 in the cytosol. hydrogen:ferredoxin oxidoreductase (EC 1.12.7.2, 1.12.99.-), encoded by AJJCMD_13150 or AJJCMD_26340.
- Isopentenyldiphosphate + trans,trans,cis-Geranylgeranyl diphosphate => PPi + H+ + ditrans,dicis-Pentaprenyl diphosphate in the cytosol. trans,trans,cis-geranylgeranyl-diphosphate:isopentenyl-diphosphategeranylgeranylcistransferase (EC 2.5.1.-, 2.5.1.31), encoded by AJJCMD_13745.
- Isopentenyldiphosphate + ditrans,dicis-Pentaprenyl diphosphate => PPi + H+ + ditrans,tricis-Hexaprenyl diphosphate in the cytosol. ditrans,dicis-pentaprenyl-diphosphate:isopentenyl-diphosphatepentaprenylcistransferase (EC 2.5.1.-, 2.5.1.31), encoded by AJJCMD_13745.
- Isopentenyldiphosphate + ditrans,tricis-Hexaprenyl diphosphate => PPi + H+ + ditrans,tetracis-Heptaprenyl diphosphate in the cytosol. ditrans,tricis-hexaprenyl-diphosphate:isopentenyl-diphosphatehexaprenylcistransferase (EC 2.5.1.-, 2.5.1.31), encoded by AJJCMD_13745.
- Isopentenyldiphosphate + ditrans,tetracis-Heptaprenyl diphosphate => PPi + H+ + ditrans,pentacis-Octaprenyl diphosphate in the cytosol. ditrans,tetracis-heptaprenyl-diphosphate:isopentenyl-diphosphateheptaprenylcistransferase (EC 2.5.1.-, 2.5.1.31), encoded by AJJCMD_13745.
- Isopentenyldiphosphate + ditrans,pentacis-Octaprenyl diphosphate => PPi + H+ + ditrans,hexacis-Nonaprenyl diphosphate in the cytosol. ditrans,pentacis-octaprenyl-diphosphate:isopentenyl-diphosphateoctaprenylcistransferase (EC 2.5.1.-, 2.5.1.31), encoded by AJJCMD_13745.
- Isopentenyldiphosphate + ditrans,hexacis-Nonaprenyl diphosphate => PPi + H+ + all trans Decaprenyl diphosphate in the cytosol. ditrans,hexacis-nonaprenyl-diphosphate:isopentenyl-diphosphatenonaprenylcistransferase (EC 2.5.1.-, 2.5.1.31), encoded by AJJCMD_13745.
- Isopentenyldiphosphate + all trans Decaprenyl diphosphate => PPi + H+ + Bactoprenyl diphosphate in the cytosol. di-trans,poly-cis-decaprenyl-diphosphate:isopentenyl-diphosphate undecaprenylcistransferase (EC 2.5.1.-, 2.5.1.31), encoded by AJJCMD_13745.
- H2O + 5-Hydroxyisourate => CO2 + H+ + (R)-Allantoin in the cytosol. rxn04132, no gene assigned.
- H2O + ATP + H+ => NH3 + ITP in the cytosol. ATP aminohydrolase (EC 3.5.4.18), no gene assigned.
- H2O + 5-Hydroxyisourate => CO2 + H+ + Allantoin in the cytosol. rxn04133, no gene assigned.
- H2O + Allantoin <=> Allantoate in the cytosol. Allantoin amidohydrolase (EC 3.5.2.5), encoded by AJJCMD_19415.
- NH3 + Glyoxalate => H2O + Iminoglycine in the cytosol. RXN-13329, no gene assigned.
- Enterobactin + fe3 <=> Fe-enterochlin in the extracellular. enterobactin Fe(III) binding (spontaneous), no gene assigned.
- NADH + H+ + 2-C-methyl-D-erythritol2-4-cyclodiphosphate => H2O + NAD + 1-Hydroxy-2-methyl-2-butenyl 4-diphosphate in the cytosol. 2C-methyl-D-erythritol 2,4 cyclodiphosphate dehydratase, no gene assigned.
- ATP + H2CO3 + AIR => ADP + Phosphate + H+ + 5'-Phosphoribosyl-4-carboxy-5-aminoimidazole in the cytosol. NCAIR synthetase and NCAIR mutase, no gene assigned.
- NADH + H+ + 2-(sulfomethyl)thiazolidine-4-carboxylic acid => NAD + sulfoethylcysteine in the cytosol. sulfoethylcysteine synthase, no gene assigned.
- 3 H2O + 2 NAD + 2,3-diketo5-methylthio-1-phosphopentane => 4-methylthio 2-oxobutyrate + 2 NADH + Phosphate + Formate + 4 H+ in the cytosol. 2,3-diketo-5-methylthio-1-phosphopentane degradation reaction, no gene assigned.
- H2O + 2 NADP + p-hydroxyphenylpyruvate + 4--1-D-Ribitylamino-5-aminouracil => 7,8-didemethyl-8-hydroxy-5-deazariboflavin + 2 NADPH + NH3 + 2 H+ + Oxalate in the cytosol. 7,8-didemethyl-8-hydroxy-5-deazariboflavin synthetase, no gene assigned.
- Pimeloyl-CoA + Glycerate => 2-oxooctanedioic acid + H2O + Acetyl-CoA in the cytosol. alpha-ketosubmerate:CoA ligase, no gene assigned.
- Acetyl-CoA + Carboxybiotin-carboxyl-carrier protein => Malonyl-CoA + Holo-[carboxylase] in the cytosol. Acetyl-CoA:carbon-dioxide ligase (ADP-forming) (EC 6.4.1.2), encoded by (AJJCMD_20590 or AJJCMD_28620) and (AJJCMD_00275 or AJJCMD_20590 or AJJCMD_28620).
- ATP + H2CO3 + Holo-[carboxylase] => ADP + Phosphate + H+ + Carboxybiotin-carboxyl-carrier protein in the cytosol. biotin-carboxyl-carrier-protein:carbon-dioxide ligase (ADP-forming) (EC 6.3.4.14), encoded by AJJCMD_00270 and AJJCMD_00260 and AJJCMD_11625.
- H+ + 2-oxooctanedioic acid => CO2 + 7-oxoheptanoic acid in the cytosol. alpha-ketosubmerate decarboxylase, no gene assigned.
- GTP + L-Lactate => GDP + H+ + 2-phospho-L-lactate in the cytosol. 2-phospho-L-lactate synthase, no gene assigned.
- 2-phospho-L-lactate + GTP => lactyl-(2)-diphospho-(5')-guanosine + PPi in the cytosol. LPPG synthetase, no gene assigned.
- H2S2O3 + O-Acetyl-L-serine + trdrd => Acetate + H+ + Sulfite + L-Cysteine + trdox in the cytosol. O3-acetyl-L-serine:thiosulfate 2-amino-2-carboxyethyltransferase (reducing, L-cysteine-forming) (EC 2.5.1.47, 2.5.1.49), encoded by AJJCMD_16320 or AJJCMD_26440.
- H2O + trdox + Peptide-L-methionine <=> trdrd + Peptide-L-methionine (R)-S-oxide in the cytosol. peptide-methionine:thioredoxin-disulfide S-oxidoreductase (EC 1.8.4.12), encoded by AJJCMD_05010.
- H2O2 + trdrd => 2 H2O + trdox in the cytosol. hydrogen peroxide reductase (thioredoxin) (EC 1.11.1.-), encoded by AJJCMD_30000.